One subsystem of AGORA2 Providencia stuartii FDAARGOS 87, a genome-scale metabolic model of Providencia stuartii FDAARGOS 87, version 2.01: 26 reactions and 29 genes.
Reactions are grouped by the subsystem they have in other AGORA2 strains.

- ATP + 2-deoxy-D-ribose -> 2-deoxy-D-ribose 5-phosphate(2-) + ADP + H+ in the cytoplasm. Deoxyribokinase (EC 2.7.1.15), encoded by Providencia_stuartii_FDAARGOS_87__.RAST.CDS.2481 or Providencia_stuartii_FDAARGOS_87__.RAST.CDS.2572 or Providencia_stuartii_FDAARGOS_87__.RAST.CDS.2030.
- 2-deoxy-D-ribose 5-phosphate(2-) <-> Acetaldehyde + Glyceraldehyde 3-phosphate in the cytoplasm. 2-Deoxy-D-ribose-5-phosphate acetaldehyde-lyase (EC 4.1.2.4), encoded by Providencia_stuartii_FDAARGOS_87__.RAST.CDS.1910 or Providencia_stuartii_FDAARGOS_87__.RAST.CDS.2031.
- 2-Dehydro-3-deoxy-D-gluconate 6-phosphate <-> Glyceraldehyde 3-phosphate + Pyruvate in the cytoplasm. 2-dehydro-3-deoxy-D-gluconate-6-phosphate (EC 4.1.2.14), encoded by (Providencia_stuartii_FDAARGOS_87__.RAST.CDS.2124 or Providencia_stuartii_FDAARGOS_87__.RAST.CDS.4132) and (Providencia_stuartii_FDAARGOS_87__.RAST.CDS.4132 or Providencia_stuartii_FDAARGOS_87__.RAST.CDS.2124).
- Glyceraldehyde 3-phosphate + Sedoheptulose 7-phosphate <-> D-Erythrose 4-phosphate + D-Fructose 6-phosphate in the cytoplasm. Transaldolase (EC 2.2.1.2), encoded by Providencia_stuartii_FDAARGOS_87__.RAST.CDS.1876.
- Sedoheptulose 1,7-bisphosphate <-> Dihydroxyacetone phosphate + D-Erythrose 4-phosphate in the cytoplasm. Sedoheptulose 1,7-bisphosphate D-glyceraldehyde-3-phosphate-lyase (EC 4.1.2.13), encoded by Providencia_stuartii_FDAARGOS_87__.RAST.CDS.1732 or Providencia_stuartii_FDAARGOS_87__.RAST.CDS.577.
- D-Erythrose 4-phosphate + D-xylulose 5-phosphate(2-) <-> D-Fructose 6-phosphate + Glyceraldehyde 3-phosphate in the cytoplasm. Transketolase (EC 2.2.1.1), encoded by Providencia_stuartii_FDAARGOS_87__.RAST.CDS.1735.
- alpha-D-Ribose 5-phosphate + D-xylulose 5-phosphate(2-) <-> Glyceraldehyde 3-phosphate + Sedoheptulose 7-phosphate in the cytoplasm. Transketolase (EC 2.2.1.1), encoded by Providencia_stuartii_FDAARGOS_87__.RAST.CDS.1735.
- ATP + Sedoheptulose 7-phosphate -> ADP + H+ + Sedoheptulose 1,7-bisphosphate in the cytoplasm. ATPSedoheptulose 7-phosphate 1-phosphotransferase (EC 2.7.1.11), encoded by Providencia_stuartii_FDAARGOS_87__.RAST.CDS.2639.
- 2-Deoxy-D-ribose 1-phosphate <-> 2-deoxy-D-ribose 5-phosphate(2-) in the cytoplasm. 2-Deoxy-D-Ribose 1-Phosphate 1, 5-Phosphomutase Ec:5.4.2.7, encoded by Providencia_stuartii_FDAARGOS_87__.RAST.CDS.1908.
- beta-D-glucose 6-phosphate + NADP+ <-> 6-phospho-D-glucono-1,5-lactone + H+ + NADPH in the cytoplasm. beta-D-Glucose-6-phosphateNADP+ 1-oxoreductase (EC 1.1.1.49), encoded by Providencia_stuartii_FDAARGOS_87__.RAST.CDS.191 or Providencia_stuartii_FDAARGOS_87__.RAST.CDS.2359.
- 6-phospho-D-glucono-1,5-lactone + H2O -> 6-Phospho-D-gluconate + H+ in the cytoplasm. 6-Phosphogluconolactonase (EC 3.1.1.31), encoded by Providencia_stuartii_FDAARGOS_87__.RAST.CDS.3740.
- 6-Phospho-D-gluconate -> 2-Dehydro-3-deoxy-D-gluconate 6-phosphate + H2O in the cytoplasm. 6-phosphogluconate dehydratase (EC 4.2.1.12), encoded by Providencia_stuartii_FDAARGOS_87__.RAST.CDS.2123.
- 6-Phospho-D-gluconate + NADP+ -> CO2 + NADPH + D-ribulose 5-phosphate(2-) in the cytoplasm. Phosphogluconate Dehydrogenase (EC 1.1.1.351, 1.1.1.44), encoded by Providencia_stuartii_FDAARGOS_87__.RAST.CDS.3818 or Providencia_stuartii_FDAARGOS_87__.RAST.CDS.2360.
- D-ribulose 5-phosphate(2-) <-> D-xylulose 5-phosphate(2-) in the cytoplasm. Ribulose 5-Phosphate 3-Epimerase (EC 5.1.3.1), encoded by Providencia_stuartii_FDAARGOS_87__.RAST.CDS.2458 or Providencia_stuartii_FDAARGOS_87__.RAST.CDS.4051.
- alpha-D-Ribose 5-phosphate <-> D-ribulose 5-phosphate(2-) in the cytoplasm. Ribose-5-Phosphate Isomerase (EC 5.3.1.6), encoded by Providencia_stuartii_FDAARGOS_87__.RAST.CDS.1145.
- 6-Phospho-D-gluconate + NAD+ -> CO2 + NADH + D-ribulose 5-phosphate(2-) in the cytoplasm. phosphogluconate dehydrogenase, NAD-dependent, encoded by Providencia_stuartii_FDAARGOS_87__.RAST.CDS.3818 or Providencia_stuartii_FDAARGOS_87__.RAST.CDS.2360.
- D-Glucose 6-phosphate + NADP+ -> 6-phospho-D-glucono-1,5-lactone + H+ + NADPH in the cytoplasm. glucose 6-phosphate dehydrogenase, encoded by Providencia_stuartii_FDAARGOS_87__.RAST.CDS.2359 or Providencia_stuartii_FDAARGOS_87__.RAST.CDS.191.
- D-gluconate -> 2-Dehydro-3-deoxy-D-gluconate + H2O in the cytoplasm. Gluconate dehydratase (EC 4.2.1.39), encoded by Providencia_stuartii_FDAARGOS_87__.RAST.CDS.3181.
- ATP + D-gluconate -> 6-Phospho-D-gluconate + ADP + H+ in the cytoplasm. gluconokinase (EC 2.7.1.12), encoded by Providencia_stuartii_FDAARGOS_87__.RAST.CDS.2087.
- beta D-glucose + NAD+ <-> Gluconolactone + H+ + NADH in the cytoplasm. beta-D-Glucose:NAD+ 1-oxoreductase (EC 1.1.1.47), encoded by Providencia_stuartii_FDAARGOS_87__.RAST.CDS.2701.
- beta D-glucose + NADP+ <-> Gluconolactone + H+ + NADPH in the cytoplasm. beta-D-Glucose:NADP+ 1-oxoreductase (EC 1.1.1.47), encoded by Providencia_stuartii_FDAARGOS_87__.RAST.CDS.2701.
- alpha-D-Ribose 1-phosphate <-> alpha-D-Ribose 5-phosphate in the cytoplasm. Phosphopentomutase (EC 5.4.2.-, 5.4.2.2, 5.4.2.7), encoded by Providencia_stuartii_FDAARGOS_87__.RAST.CDS.1908.
- ATP + alpha-D-Ribose 5-phosphate <-> AMP + H+ + 5-Phospho-alpha-D-ribose 1-diphosphate in the cytoplasm. Phosphoribosylpyrophosphate Synthetase (EC 2.7.6.1), encoded by Providencia_stuartii_FDAARGOS_87__.RAST.CDS.133.
- ATP + D-ribose -> ADP + H+ + alpha-D-Ribose 5-phosphate in the cytoplasm. Ribokinase (EC 2.7.1.15), encoded by Providencia_stuartii_FDAARGOS_87__.RAST.CDS.2030 or Providencia_stuartii_FDAARGOS_87__.RAST.CDS.2572 or Providencia_stuartii_FDAARGOS_87__.RAST.CDS.2481.
- NAD+ + xylitol <-> H+ + NADH + D-xylulose in the cytoplasm. Xylitol Dehydrogenase (D-Xyulose-Forming) (EC 1.1.1.9), encoded by Providencia_stuartii_FDAARGOS_87__.RAST.CDS.3980.
- ATP + D-xylulose -> ADP + H+ + D-xylulose 5-phosphate(2-) in the cytoplasm. Xylulokinase (EC 2.7.1.17), encoded by Providencia_stuartii_FDAARGOS_87__.RAST.CDS.2429 or Providencia_stuartii_FDAARGOS_87__.RAST.CDS.3979.

Subsystem: Pentose phosphate pathway